1262882.0 (lanl/friendlyNets): ubiquinol-8 biosynthesis (eukaryotic)
Organism: Eubacterium sp. CAG:180
3 reactions.
The model file names no subsystems; reactions are grouped by the subsystem or pathway that their identifiers have in BiGG, VMH, KEGG or MetaCyc, so a group may be only a fragment of its pathway.

reaction | equation | compartment | EC | gene rule | PMID
rxn25474_c0: RXN-9277 | NADPH + O2 + H+ + 3-Octaprenyl-4-hydroxybenzoate -> 3,4-dihydroxy-5-all-trans-octaprenylbenzoate + H2O + NADP | cytosol | 1.14.13.- | - | -
rxn22114_c0: 3-octaprenyl-4,5-dihydroxybenzoate methyltransferase | S-Adenosyl-L-methionine + 3,4-dihydroxy-5-all-trans-octaprenylbenzoate -> S-Adenosyl-homocysteine + H+ + 3-(3,7,11,15,19,23-octamethyltetracosa-2,6,10,14,18,22-hexaenyl) -4-hydroxy-5-methoxy-benzoic acid | cytosol | 2.1.1.114 | - | -
rxn25479_c0: RXN-9283 | 3-(3,7,11,15,19,23-octamethyltetracosa-2,6,10,14,18,22-hexaenyl) -4-hydroxy-5-methoxy-benzoic acid + H+ -> CO2 + 2-Octaprenyl-6-methoxyphenol | cytosol | 4.1.1.- | - | -